De Novo Triacylglycerol Biosynthesis TG(22:0/14:0/20:4(8Z,11Z,14Z,17Z)) (SMP0019496, PW020371)

Organism: Homo sapiens
Category: Metabolic

Summary
A triglyceride (TG, triacylglycerol, TAG, or triacylglyceride) is an ester derived from glycerol and three fatty acids. Triglycerides are the main constituents of body fat in humans and other animals, as well as vegetable fat. They are also present in the blood to enable the bidirectional transference of adipose fat and blood glucose from the liver, and are a major component of human skin oils. (Wikipedia) De novo biosynthesis of triglycerides is also known as the phosphatidic acid pathway, and it is mainly associated with the liver and adipose tissue. All membrane-localized enzymes are coloured dark green in the image. First, dihydroxyacetone phosphate (or glycerone phosphate) from glycolysis is used by the cytosolic enzyme glycerol-3-phosphate dehydrogenase [NAD(+)] to synthesize sn-glycerol 3-phosphate. Second, the mitochondrial outer membrane enzyme glycerol-3-phosphate acyltransferase esterifies an acyl-group to the sn-1 position of sn-glycerol 3-phosphate to form 1-acyl-sn-glycerol 3-phosphate (lysophosphatidic acid or LPA). The next three steps are localized to the endoplasmic reticulum membrane. The enzyme 1-acyl-sn-glycerol-3-phosphate acyltransferase converts LPA into phosphatidic acid (1,2-diacyl-sn-glycerol 3-phosphate) by esterifying an acyl-group to the sn-2 position of the glycerol backbone. Next, magnesium-dependent phosphatidate phosphatase catalyzes the conversion of phosphatidic acid into diacylglycerol. Last, the enzyme diacylglycerol O-acyltransferase synthesizes triacylglycerol from diacylglycerol and a fatty acyl-CoA.

Proteins
Glycerol-3-phosphate acyltransferase 1, mitochondrial (GPAM, Q9HCL2); Glycerol-3-phosphate dehydrogenase [NAD(+)], cytoplasmic (GPD1, P21695); 1-acyl-sn-glycerol-3-phosphate acyltransferase alpha (AGPAT1, Q99943); Diacylglycerol O-acyltransferase 1 (DGAT1, O75907); Phosphatidate phosphatase LPIN1 (LPIN1, Q14693)

Metabolites
Coenzyme A; DG(22:0/14:0/0:0); Dihydroxyacetone phosphate; Docosanoyl-CoA; Eicosatetraenoyl-CoA; Glycerol 3-phosphate; Hydrogen Ion; LPA(22:0/0:0); NAD; NADH; PA(22:0/14:0); Phosphate; TG(22:0/14:0/20:4(8Z,11Z,14Z,17Z)); Tetradecanoyl-CoA; Water

Reactions
1. NADH + Dihydroxyacetone phosphate + Hydrogen Ion => NAD + Glycerol 3-phosphate; catalysed by Glycerol-3-phosphate dehydrogenase [NAD(+)], cytoplasmic (GPD1)
2. Docosanoyl-CoA + Glycerol 3-phosphate => Coenzyme A + LPA(22:0/0:0); catalysed by Glycerol-3-phosphate acyltransferase 1, mitochondrial (GPAM)
3. Tetradecanoyl-CoA + LPA(22:0/0:0) => Coenzyme A + PA(22:0/14:0); catalysed by 1-acyl-sn-glycerol-3-phosphate acyltransferase alpha (AGPAT1)
4. Water + PA(22:0/14:0) => DG(22:0/14:0/0:0) + Phosphate; catalysed by Phosphatidate phosphatase LPIN1 (LPIN1)
5. DG(22:0/14:0/0:0) + Eicosatetraenoyl-CoA => Coenzyme A + TG(22:0/14:0/20:4(8Z,11Z,14Z,17Z)); catalysed by Diacylglycerol O-acyltransferase 1 (DGAT1)

Linked pathways
Glycolysis via Dihydroxyacetone phosphate

References
PMID 18238778, PMID 21873652, PMID 16214399, PMID 8944226, PMID 24549054, PMID 7772607, PMID 14702039, PMID 17974005